GCF_001423465 (apachecolab/GEM-Generation-Pipeline): Tyrosine, Tryptophan, and Phenylalanine Metabolism
Organism: an organism or community that the file does not name
19 reactions and 27 genes.
The model file names no subsystems; reactions are grouped by the subsystem or pathway that their identifiers have in BiGG, VMH, KEGG or MetaCyc, so a group may be only a fragment of its pathway.

- H2O + Indole 3 acetaldehyde + NADP+ → 2 H+ + Indole 3 acetate + NADPH in the cytosol. Aldehyde dehydrogenase  indole 3 acetaldehyde  NADP (EC 1.2.1.5), encoded by WP_049860062.1.
- D-Erythrose 4-phosphate + H2O + Phosphoenolpyruvate → 2-Dehydro-3-deoxy-D-arabino-heptonate 7-phosphate + Phosphate in the cytosol. 3-deoxy-D-arabino-heptulosonate 7-phosphate synthetase (EC 2.5.1.54), encoded by WP_049858978.1 or WP_056842273.1.
- 2-Dehydro-3-deoxy-D-arabino-heptonate 7-phosphate → 3-Dehydroquinate + Phosphate in the cytosol. 3-dehydroquinate synthase (EC 4.2.3.4), encoded by WP_056844423.1.
- 3-Dehydroquinate → 3-Dehydroshikimate + H2O in the cytosol. 3-dehydroquinate dehydratase, irreversible (EC 4.2.1.10), encoded by WP_049860971.1 or WP_056842237.1.
- 3-Dehydroshikimate + H+ + NADPH ⇌ NADP+ + Shikimate in the cytosol. Shikimate dehydrogenase (EC 1.1.1.25, 1.1.1.282), encoded by WP_056843443.1 or WP_056843495.1 or WP_056844053.1 or WP_056844863.1.
- ATP + Shikimate → ADP + H+ + Shikimate 5-phosphate in the cytosol. Shikimate kinase (EC 2.7.1.71), encoded by WP_056844424.1.
- Phosphoenolpyruvate + Shikimate 5-phosphate ⇌ 5-O-(1-Carboxyvinyl)-3-phosphoshikimate + Phosphate in the cytosol. 3-phosphoshikimate 1-carboxyvinyltransferase (EC 2.5.1.19), no gene assigned.
- 5-O-(1-Carboxyvinyl)-3-phosphoshikimate → Chorismate + Phosphate in the cytosol. Chorismate synthase (EC 4.2.3.5), encoded by WP_056843750.1.
- Chorismate + L-Glutamine → Anthranilate + L-Glutamate + H+ + Pyruvate in the cytosol. Anthranilate synthase (EC 4.1.3.27), encoded by WP_049862397.1 and WP_049862398.1.
- Anthranilate + 5-Phospho-alpha-D-ribose 1-diphosphate → Diphosphate + N-(5-Phospho-D-ribosyl)anthranilate in the cytosol. Anthranilate phosphoribosyltransferase (EC 2.4.2.18), encoded by WP_056842579.1 or WP_056845323.1.
- N-(5-Phospho-D-ribosyl)anthranilate → 1-(2-Carboxyphenylamino)-1-deoxy-D-ribulose 5-phosphate in the cytosol. Phosphoribosylanthranilate isomerase (irreversible) (EC 5.3.1.24), no gene assigned.
- 1-(2-Carboxyphenylamino)-1-deoxy-D-ribulose 5-phosphate + H+ → C'-(3-Indolyl)-glycerol 3-phosphate + CO2 + H2O in the cytosol. Indole-3-glycerol-phosphate synthase (EC 4.1.1.48), encoded by WP_056845324.1.
- C'-(3-Indolyl)-glycerol 3-phosphate → Glyceraldehyde 3-phosphate + Indole in the cytosol. Tryptophan synthase (indoleglycerol phosphate) (EC 4.1.2.8, 4.2.1.20), encoded by WP_056844867.1 and WP_056844868.1.
- Indole + L-Serine → H2O + L-Tryptophan in the cytosol. Tryptophan synthase (indole) (EC 4.2.1.122, 4.2.1.20), encoded by WP_056844867.1 and WP_056844868.1.
- 2-Oxoglutarate + L-Phenylalanine ⇌ L-Glutamate + Phenylpyruvate in the cytosol. Phenylalanine transaminase (EC 2.6.1.1, 2.6.1.5, 2.6.1.57, 2.6.1.9), encoded by WP_056843195.1 or WP_056843320.1 or WP_056844995.1 or WP_056845252.1.
- 2-Oxoglutarate + L-Tyrosine ⇌ 3-(4-Hydroxyphenyl)pyruvate + L-Glutamate in the cytosol. Tyrosine transaminase (EC 2.6.1.1, 2.6.1.5, 2.6.1.57, 2.6.1.9), encoded by WP_056843195.1 or WP_056843320.1 or WP_056844995.1 or WP_056845252.1.
- Chorismate → Prephenate in the cytosol. Chorismate mutase (EC 5.4.99.5), encoded by WP_056843196.1 or WP_056843885.1.
- NAD+ + Prephenate → 3-(4-Hydroxyphenyl)pyruvate + CO2 + NADH in the cytosol. Prephenate dehydrogenase (EC 1.3.1.12), encoded by WP_056843463.1 or WP_056843883.1 or WP_056843885.1.
- H+ + Prephenate → CO2 + H2O + Phenylpyruvate in the cytosol. Prephenate dehydratase (EC 4.2.1.51, 4.2.1.91), encoded by WP_056843196.1.